Path2Models BMID000000142340: alpha-Linolenic acid metabolism
Organism: Chlamydia trachomatis A/5291
1 reaction and 1 gene.
The model assigns no subsystems; reactions are grouped by the KEGG pathway of their KEGG reaction, so a group may be only a fragment of its pathway. Arrows are two-way because the pipeline did not curate directions.

- H2O + jasmonoyl-CoA <=> H(+) + CoA + (+)-7-iso-jasmonate in the intracellular. R07902 (EC 3.1.2.20, 3.2.1.-), encoded by MetaCyc_GJU4_566_MONOMER.